Pyruvate metabolism in an organism or community that the file does not name
Subsystem of SRR9219852.asm1 (Gibbons-Lab/2021_microbiome_course_data), a genome-scale metabolic model of an organism or community that the file does not name. It holds 20 reactions and 41 genes.
The model file names no subsystems; reactions are grouped by the subsystem or pathway that their identifiers have in BiGG, VMH, KEGG or MetaCyc, so a group may be only a fragment of its pathway.

- Acetate + ATP <=> Acetyl-adenylate + Diphosphate in the cytosol. AADb, encoded by k141_71_96.
- Acetyl-adenylate + CoA <=> Acetyl-CoA + AMP in the cytosol. AADa, encoded by k141_71_96.
- Acetaldehyde + CoA + NAD+ <=> Acetyl-CoA + H+ + NADH in the cytosol. Acetaldehyde dehydrogenase (acetylating) (EC 1.2.1.10), encoded by k141_59_74 or k141_66_17 or k141_77_113 or k141_92_188.
- Acetyl-CoA + Phosphate <=> Acetyl phosphate + CoA in the cytosol. Phosphotransacetylase (EC 2.3.1.8), encoded by k141_92_191 or k141_92_196 or k141_92_47.
- Acetate + ATP <=> Acetyl phosphate + ADP in the cytosol. Acetate kinase (EC 2.7.2.1, 2.7.2.15), encoded by k141_47_120 or k141_77_14 or k141_92_46.
- Acetate + Succinyl-CoA <=> Acetyl-CoA + Succinate in the cytosol. Succinyl-CoA:acetate CoA transferase (EC 2.8.3.18), encoded by k141_77_234.
- Hydroxy ethyl Thiamin diphosphate + Lipoamide <=> S-Acetyldihydrolipoamide + Thiamine diphosphate in the cytosol. 2-alpha-Hydroxyethylthiamine diphosphate lipoamide, encoded by k141_82_286.
- Acetate + ATP + CoA => Acetyl-CoA + AMP + Diphosphate in the cytosol. Acetyl-CoA synthetase (EC 6.2.1.1), encoded by k141_101_4 or k141_71_96.
- L-Lactaldehyde + NAD+ <=> H+ + Methylglyoxal + NADH in the cytosol. Alcohol dehydrogenase (L-lactaldehyde) (EC 1.1.1.21, 1.1.1.6, 1.1.1.78), encoded by k141_120_133 or k141_77_121.
- Acetol cytosol + H+ + NADPH => (S)-Propane-1,2-diol + NADP+ in the cytosol. Aldose reductase (acetol), encoded by k141_59_74 or k141_77_112.
- FAD + L-Malate => FADH2 + Oxaloacetate in the cytosol. (S)-Malate:(acceptor) oxidoreductase (EC 1.1.5.4), encoded by k141_103_42.
- H+ + Oxaloacetate => CO2 + Pyruvate in the cytosol. Oxaloacetate decarboxylase (EC 1.1.1.38, 1.1.1.40, 4.1.1.3), encoded by k141_47_119 or k141_92_196.
- D-Lactate + NAD+ <=> H+ + NADH + Pyruvate in the cytosol. D-lactate dehydrogenase (EC 1.1.1.28), encoded by k141_103_118 or k141_111_14 or k141_77_149.
- CoA + Pyruvate => Acetyl-CoA + Formate in the cytosol. Pyruvate formate lyase (EC 2.3.1.54), encoded by k141_0_85 or k141_101_9 or k141_83_36 or (k141_0_85 and k141_0_86) or (k141_0_85 and k141_45_65) or (k141_101_9 and k141_83_35) or (k141_45_65 and k141_45_66) or (k141_77_15 and k141_83_35) or (k141_83_35 and k141_83_36) or (k141_101_9 and k141_83_35 and k141_83_36).
- CoA + Flavodoxin (oxidized) - obsolete + H+ + Pyruvate => Acetyl-CoA + CO2 + Flavodoxin (reduced) - obsolete in the cytosol. Pyruvate flavodoxin oxidoreductase (EC 1.2.7.-, 1.2.7.1), encoded by (k141_111_11 and k141_32_25) or (k141_111_11 and k141_77_260).
- Reduced glutathione + D-Lactaldehyde + NAD+ <=> H+ + (R)-S-Lactoylglutathione + NADH in the cytosol. D-Lactaldehyde NAD+ oxidoreductase (glutathione-formylating), encoded by k141_120_133.
- 2 Ferricytochrome c C42H52FeN8O6S2 + L-Lactate => 2 Ferrocytochrome c C42H53FeN8O6S2 + Pyruvate in the cytosol. L LACD, encoded by k141_70_80.
- ATP [cytosol] + H2O [cytosol] + Sodium [cytosol] => ADP [cytosol] + H+ [cytosol] + Sodium [extracellular space] + Phosphate [cytosol]. Sodium transport out via ABC system (EC 3.6.3.15, 3.6.3.7), encoded by k141_18_45.
- Acetaldehyde + H+ + NADH <=> Ethanol + NAD+ in the cytosol. Alcohol dehydrogenase  reverse rxn  acetaldehyde   ethanol (EC 1.1.1.1, 1.1.1.71), encoded by k141_112_21 or k141_120_133 or k141_17_16 or k141_20_10 or k141_70_95 or k141_92_283.
- Ethanol + NAD+ <=> Acetaldehyde + H+ + NADH in the cytosol. Alcohol dehydrogenase (ethanol) (EC 1.1.1.1, 1.1.1.71), encoded by k141_120_133 or k141_17_16 or k141_59_74 or k141_70_95 or k141_92_186.